Klebsiella_aerogenes_MODEL (pavan-kumar-s/community_modelling): Lysine degradation
Organism: Klebsiella aerogenes
4 reactions and 4 genes.
The model file names no subsystems; reactions are grouped by the subsystem or pathway that their identifiers have in BiGG, VMH, KEGG or MetaCyc, so a group may be only a fragment of its pathway.

1. L-lysine carboxy-lyase (cadaverine-forming) (rxn00322_c0), EC 4.1.1.18
   L-Lysine + H+ → CO2 + Cadaverine  (cytosol)
   Genes: Klebsiella_aerogenes.CDS.3113 or Klebsiella_aerogenes.CDS.2580

2. glutarate-semialdehyde:NAD+ oxidoreductase (rxn01729_c0), EC 1.2.1.20
   H2O + NAD + 5-Oxopentanoate → NADH + 2 H+ + Glutarate  (cytosol)
   Genes: Klebsiella_aerogenes.CDS.1409

3. 6-Amino-2-oxohexanoate cyclation (rxn02916_c0)
   2-Oxo-6-aminocaproate → H2O + H+ + delta1-Piperideine-2-carboxylate  (cytosol)

4. L-Lysine 2,3-aminomutase (rxn00321_c0), EC 5.4.3.2
   L-Lysine ⇌ L-beta-Lysine  (cytosol)
   Genes: Klebsiella_aerogenes.CDS.3264

Genes: Klebsiella_aerogenes.CDS.3113, Klebsiella_aerogenes.CDS.2580, Klebsiella_aerogenes.CDS.1409, Klebsiella_aerogenes.CDS.3264